AGORA2 Staphylococcus aureus M1062: Nucleotide interconversion
Organism: Staphylococcus aureus M1062
67 reactions and 30 genes.

1. 2,3-Cyclic UMP 3-nucleotidohydrolase, EC 3.1.4.16
   2,3-cyclic UMP(1-) + H2O => 3-UMP(2-) + H+  (cytosol)
   Genes: WUY_RS04495 or WUY_RS08540

2. 2,3-Cyclic CMP 3-nucleotidohydrolase, EC 3.1.4.16
   2,3-Cyclic CMP + H2O => 3-cmp + H+  (cytosol)
   Genes: WUY_RS04495 or WUY_RS08540

3. 2,3-Cyclic AMP 3-nucleotidohydrolase, EC 3.1.4.16
   2,3-Cyclic AMP + H2O => 3-AMP(2-) + H+  (cytosol)
   Genes: WUY_RS08540 or WUY_RS04495

4. 2,3-Cyclic GMP 3-nucleotidohydrolase, EC 3.1.4.16
   2,3-Cyclic GMP + H2O => 3-GMP + H+  (cytosol)
   Genes: WUY_RS04495 or WUY_RS08540

5. Adenylate Kinase, EC 2.7.4.3
   AMP + ATP <=> 2 ADP  (cytosol)
   Genes: 1169262.3.2152_17.peg

6. adenylate kinase (Inorganic triphosphate), EC 2.7.4.3
   AMP + triphosphate(5-) <=> ADP + Diphosphate  (cytosol)
   Genes: WUY_RS14865

7. Adentylate Kinase (GTP), EC 2.7.4.10, 2.7.4.4
   AMP + GTP <=> ADP + GDP  (cytosol)
   Genes: 1169262.3.2152_17.peg

8. Adenylate Cyclase, EC 4.6.1.1
   ATP => 3,5-cyclic AMP(1-) + Diphosphate  (cytosol)
   Genes: WUY_RS08440 or WUY_RS08440

9. ADPribose Diphosphatase, EC 3.6.1.13
   ADPribose + H2O => AMP + 2 H+ + alpha-D-Ribose 5-phosphate  (cytosol)
   Genes: WUY_RS10885

10. 3, 5-Bisphosphate Nucleotidase, EC 3.1.3.7, 3.1.3.97
   H2O + adenosine 3,5-bismonophosphate(4-) => AMP + phosphate  (cytosol)

11. ATPcytidine 5-Phosphotransferase, EC 2.7.1.213, 2.7.1.48
   ATP + Cytidine => ADP + CMP + H+  (cytosol)
   Genes: WUY_RS11430

12. cytidine kinase (GTP), EC 2.7.1.213, 2.7.1.48
   Cytidine + GTP => CMP + GDP + H+  (cytosol)
   Genes: WUY_RS11430

13. Cytidylate Kinase (CMP), EC 2.7.4.14, 2.7.4.25
   ATP + CMP <=> ADP + CDP  (cytosol)
   Genes: WUY_RS10775

14. adenylate kinase (CTP)
   AMP + CTP <=> ADP + CDP  (cytosol)
   Genes: 1169262.3.2152_17.peg

15. Nucleoside-Diphosphate Kinase (ATP:CDP), EC 2.7.4.6
   ATP + CDP <=> ADP + CTP  (cytosol)
   Genes: WUY_RS10735

16. ribonucleoside-triphosphate reductase (CTP), EC 1.17.4.2
   CTP + Reduced thioredoxin => dCTP + H2O + Oxidized thioredoxin  (cytosol)
   Genes: WUY_RS16760

17. adenylate kinase (dCTP)
   AMP + dCTP <=> ADP + dCDP  (cytosol)
   Genes: 1169262.3.2152_17.peg

18. Cytidylate Kinase (dCMP), EC 2.7.4.13, 2.7.4.14, 2.7.4.25
   ATP + dCMP <=> ADP + dCDP  (cytosol)
   Genes: WUY_RS10775

19. Nucleoside-Diphosphate Kinase (ATP:dCDP), EC 2.7.4.6
   ATP + dCDP <=> ADP + dCTP  (cytosol)
   Genes: WUY_RS10735

20. Ribonucleoside-Diphosphate Reductase (CDP), EC 1.17.4.1
   CDP + Reduced thioredoxin => dCDP + H2O + Oxidized thioredoxin  (cytosol)
   Genes: WUY_RS07315 and WUY_RS07325 and WUY_RS07320

21. Deoxyuridine Kinase (ATP:Deoxyuridine), EC 2.7.1.145, 2.7.1.21
   ATP + Deoxyuridine => ADP + dUMP + H+  (cytosol)
   Genes: WUY_RS14330

22. Thymidylate Synthase, EC 2.1.1.45
   dUMP + 5,10-Methylenetetrahydrofolate => 7,8-Dihydrofolate + dTMP  (cytosol)
   Genes: 1169262.3.1305_20.peg

23. DTMP Kinase, EC 2.7.4.12, 2.7.4.13, 2.7.4.9
   ATP + dTMP => ADP + dTDP  (cytosol)
   Genes: WUY_RS06035

24. adenylate kinase (dTTP)
   AMP + dTTP <=> ADP + dTDP  (cytosol)
   Genes: 1169262.3.2152_17.peg

25. Nucleoside-Diphosphate Kinase (ATP:dTDP), EC 2.7.4.6
   ATP + dTDP <=> ADP + dTTP  (cytosol)
   Genes: WUY_RS10735

26. Deoxyuridine Phosphorylase, EC 2.4.2.1, 2.4.2.2, 2.4.2.3, 2.4.2.4
   Deoxyuridine + phosphate <=> 2-Deoxy-D-ribose 1-phosphate + uracil  (cytosol)
   Genes: (WUY_RS04450 or WUY_RS14425) or WUY_RS14415

27. Inosine hydrolase, EC 3.2.2.8
   H2O + Inosine => Hypoxanthine + D-ribose  (cytosol)
   Genes: WUY_RS04975

28. Nucleoside-Diphosphate Kinase (ATP:GDP), EC 2.7.4.6
   ATP + GDP <=> ADP + GTP  (cytosol)
   Genes: WUY_RS10735

29. Nucleoside-Diphosphate Kinase (ATP:UDP), EC 2.7.4.6
   ATP + UDP <=> ADP + UTP  (cytosol)
   Genes: 1169262.3.1347_16.peg

30. CTP Synthase (NH3), EC 6.3.4.2
   ATP + Ammonium + UTP => ADP + CTP + 2 H+ + phosphate  (cytosol)
   Genes: WUY_RS14370

31. UTPcytidine 5-phosphotransferase, EC 2.7.1.48
   Cytidine + UTP => CMP + H+ + UDP  (cytosol)
   Genes: WUY_RS11430

32. ribonucleoside-triphosphate reductase (UTP), EC 1.17.4.2
   Reduced thioredoxin + UTP => dUTP + H2O + Oxidized thioredoxin  (cytosol)
   Genes: WUY_RS16760

33. adenylate kinase (dUTP)
   AMP + dUTP <=> ADP + dUDP  (cytosol)
   Genes: 1169262.3.2152_17.peg

34. Nucleoside-Diphosphate Kinase (ATP:dUDP), EC 2.7.4.6
   ATP + dUDP <=> ADP + dUTP  (cytosol)
   Genes: WUY_RS10735

35. Uridine triphosphate:AMP phosphotransferase, EC 2.7.4.10
   AMP + UTP <=> ADP + UDP  (cytosol)
   Genes: 1169262.3.2152_17.peg

36. 5-Nucleotidase (AMP), EC 3.1.3.5
   AMP + H2O => Adenosine + phosphate  (cytosol)
   Genes: WUY_RS17360

37. Purine-Nucleoside Phosphorylase (Adenosine), EC 2.4.2.1
   Adenosine + phosphate <=> Adenine + alpha-D-Ribose 1-phosphate  (cytosol)
   Genes: WUY_RS14425 or WUY_RS04450

38. Purine-Nucleoside Phosphorylase (Xanthosine), EC 2.4.2.-, 2.4.2.1
   phosphate + xanthosine <=> alpha-D-Ribose 1-phosphate + Xanthine  (cytosol)
   Genes: WUY_RS14425 or WUY_RS04450

39. Ribonucleoside-Diphosphate Reductase (ADP), EC 1.17.4.1
   ADP + Reduced thioredoxin => dADP + H2O + Oxidized thioredoxin  (cytosol)
   Genes: WUY_RS07325 and WUY_RS07315 and WUY_RS07320

40. adenylate kinase (dATP)
   AMP + dATP <=> ADP + dADP  (cytosol)
   Genes: 1169262.3.2152_17.peg

41. guanylate kinase (GMPdATP), EC 2.7.4.8
   dATP + GMP <=> dADP + GDP  (cytosol)
   Genes: WUY_RS09460

42. Nucleoside-Diphosphate Kinase (ATP:dADP), EC 2.7.4.6
   ATP + dADP <=> ADP + dATP  (cytosol)
   Genes: WUY_RS10735

43. ATP:AMP Phosphotransferase Ec:2.7.4.11
   ATP + dAMP(2-) <=> ADP + dADP  (cytosol)
   Genes: WUY_RS14865

44. Ribonucleoside-Diphosphate Reductase (GDP), EC 1.17.4.1
   GDP + Reduced thioredoxin => dGDP + H2O + Oxidized thioredoxin  (cytosol)
   Genes: WUY_RS07325 and WUY_RS07315 and WUY_RS07320

45. adenylate kinase (dGTP)
   AMP + dGTP <=> ADP + dGDP  (cytosol)
   Genes: 1169262.3.2152_17.peg

46. Deoxyguanylate Kinase (dGMP:ATP), EC 2.7.4.12, 2.7.4.13, 2.7.4.8
   ATP + dGMP <=> ADP + dGDP  (cytosol)
   Genes: WUY_RS09460

47. Nucleoside-Diphosphate Kinase (ATP:dGDP), EC 2.7.4.6
   ATP + dGDP <=> ADP + dGTP  (cytosol)
   Genes: WUY_RS10735

48. Ribonucleoside-Diphosphate Reductase (UDP), EC 1.17.4.1
   Reduced thioredoxin + UDP => dUDP + H2O + Oxidized thioredoxin  (cytosol)
   Genes: WUY_RS07320 and WUY_RS07315 and WUY_RS07325

49. ribonucleoside-triphosphate reductase (ATP), EC 1.17.4.2
   ATP + Reduced thioredoxin => dATP + H2O + Oxidized thioredoxin  (cytosol)
   Genes: WUY_RS16760

50. ribonucleoside-triphosphate reductase (GTP), EC 1.17.4.2
   GTP + Reduced thioredoxin => dGTP + H2O + Oxidized thioredoxin  (cytosol)
   Genes: WUY_RS16760

51. Thymidine Kinase (ATP:Thymidine), EC 2.7.1.145, 2.7.1.21
   ATP + Thymidine => ADP + dTMP + H+  (cytosol)
   Genes: WUY_RS14330

52. uridylate kinase (UMP), EC 2.7.4.22
   ATP + UMP => ADP + UDP  (cytosol)

53. Adenylosuccinate Synthase, EC 6.3.4.4
   L-aspartate + GTP + IMP => N6-(1,2-Dicarboxyethyl)-AMP + GDP + 2 H+ + phosphate  (cytosol)
   Genes: 1169262.3.2647.peg

54. ITPcytidine 5-phosphotransferase, EC 2.7.4.14
   Cytidine + ITP(3-) => CMP + H+ + IDP(3-)  (cytosol)
   Genes: WUY_RS10775

55. Nucleoside-Diphosphate Kinase (ATP:IDP), EC 2.7.4.6
   ATP + IDP(3-) <=> ADP + ITP(3-)  (cytosol)
   Genes: WUY_RS10735

56. Deoxyadenosine Kinase, EC 2.7.1.145, 2.7.1.74, 2.7.1.76
   ATP + 2-deoxyadenosine => ADP + dAMP(2-) + H+  (cytosol)
   Genes: (WUY_RS06465 or WUY_RS06470) and (WUY_RS06470 or WUY_RS06465)

57. 5-Nucleotidase (dAMP), EC 3.1.3.5, 3.1.3.89
   dAMP(2-) + H2O => 2-deoxyadenosine + phosphate  (cytosol)
   Genes: WUY_RS17360

58. Guanylate Kinase (GMP:ATP), EC 2.7.4.8
   ATP + GMP <=> ADP + GDP  (cytosol)
   Genes: WUY_RS09460

59. GMP Reductase, EC 1.7.1.7
   GMP + 2 H+ + NADPH => IMP + NADP+ + Ammonium  (cytosol)
   Genes: 1169262.3.1217.peg

60. IMP Dehydrogenase, EC 1.1.1.205
   H2O + IMP + NAD+ => H+ + NADH + Xanthosine 5-phosphate  (cytosol)
   Genes: 1169262.3.337_21.peg

61. GMP Synthase, EC 6.3.5.2
   ATP + L-glutamine + H2O + Xanthosine 5-phosphate => AMP + L-glutamate + GMP + 2 H+ + Diphosphate  (cytosol)
   Genes: 1169262.3.336_17.peg

62. 5-Nucleotidase (GMP), EC 3.1.3.5
   GMP + H2O => Guanosine + phosphate  (cytosol)
   Genes: WUY_RS17360

63. Guanosine ribohydrolase, EC 3.2.2.1
   Guanosine + H2O => Guanine + D-ribose  (cytosol)
   Genes: WUY_RS04975

64. 5-Nucleotidase (XMP), EC 3.1.3.5
   H2O + Xanthosine 5-phosphate => phosphate + xanthosine  (cytosol)
   Genes: WUY_RS17360

65. Xanthosine hydrolase, EC 3.2.2.8
   H2O + xanthosine => D-ribose + Xanthine  (cytosol)
   Genes: WUY_RS04975

66. 5-Nucleotidase (dGMP), EC 3.1.3.5, 3.1.3.89
   dGMP + H2O => Deoxyguanosine + phosphate  (cytosol)
   Genes: WUY_RS17360

67. ATP:Deoxyguanosine 5-Phosphotransferase, EC 2.7.1.113
   ATP + Deoxyguanosine => ADP + dGMP + H+  (cytosol)
   Genes: (WUY_RS06465 or WUY_RS06470) and (WUY_RS06470 or WUY_RS06465)

Genes: WUY_RS04495, WUY_RS08540, 1169262.3.2152_17.peg, WUY_RS14865, WUY_RS08440, WUY_RS10885, 1169262.3.2647.peg, WUY_RS14370, WUY_RS11430, WUY_RS10775, WUY_RS06465, WUY_RS06470, WUY_RS09460, WUY_RS06035, WUY_RS14330, WUY_RS04450, WUY_RS14425, WUY_RS14415, 1169262.3.1217.peg, 1169262.3.336_17.peg, WUY_RS04975, 1169262.3.337_21.peg, WUY_RS10735, 1169262.3.1347_16.peg, WUY_RS17360, WUY_RS07325, WUY_RS07315, WUY_RS07320, WUY_RS16760, 1169262.3.1305_20.peg